Pathway: O-Antigen repeat unit biosynthesis - Synechococcus sp. KORDI-52
KEGG pathway synd00542
Organism: Synechococcus sp. KORDI-52 (Prokaryotes > Bacteria > Cyanobacteriota > Synechococcus)
Derived from the reference map by orthology, which does not show that the pathway is active here.
Class: Metabolism > Glycan biosynthesis and metabolism

Genes
* KR52_01210: glycosyl transferase [K02851; EC 2.7.8.33, 2.7.8.35]
